Terpenoid backbone biosynthesis - Rhodococcus sp. DK17
KEGG pathway rhdk00900
Organism: Rhodococcus sp. DK17 (Prokaryotes > Bacteria > Actinomycetota > Rhodococcus)
The steps and any description are KEGG's general ones. This genome's genes are matched to them by orthology.
Only part of this genome's gene assignments is listed here.
Class: Metabolism > Metabolism of terpenoids and polyketides

Reactions
1-Deoxy-D-xylulose 5-phosphate => 2-C-Methyl-D-erythritol 4-phosphate. 2-C-Methyl-D-erythritol 4-phosphate + NADP+ <=> 1-Deoxy-D-xylulose 5-phosphate + NADPH + H+ (R05688, EC 1.1.1.267). Catalysed by 1-deoxy-D-xylulose-5-phosphate reductoisomerase: dxr (PST05_33520).
2-C-Methyl-D-erythritol 2,4-cyclodiphosphate => 1-Hydroxy-2-methyl-2-butenyl 4-diphosphate. 2-C-Methyl-D-erythritol 2,4-cyclodiphosphate + 2 Reduced ferredoxin <=> 1-Hydroxy-2-methyl-2-butenyl 4-diphosphate + H2O + 2 Oxidized ferredoxin (R08689, EC 1.17.7.1). Catalysed by (E)-4-hydroxy-3-methylbut-2-enyl-diphosphate synthase: ispG (PST05_33530).
2-C-Methyl-D-erythritol 2,4-cyclodiphosphate => 1-Hydroxy-2-methyl-2-butenyl 4-diphosphate. 1-Hydroxy-2-methyl-2-butenyl 4-diphosphate + H2O + Oxidized flavodoxin <=> 2-C-Methyl-D-erythritol 2,4-cyclodiphosphate + Reduced flavodoxin (R10859, EC 1.17.7.3). Catalysed by (E)-4-hydroxy-3-methylbut-2-enyl-diphosphate synthase: ispG.
